Cardiolipin Biosynthesis CL(10:0/i-12:0/i-17:0/23:0) (SMP0180558)

Organism: Homo sapiens
Category: Metabolic

Description:
Cardiolipin (CL) is an important component of the inner mitochondrial membrane where it constitutes about 20% of the total lipid composition. It is essential for the optimal function of numerous enzymes that are involved in mitochondrial energy metabolism (Wikipedia). Cardiolipin biosynthesis occurs mainly in the mitochondria, but there also exists an alternative synthesis route for CDP-diacylglycerol that takes place in the endoplasmic reticulum. This second route may supplement this pathway. All membrane-localized enzymes are coloured dark green in the image. First, dihydroxyacetone phosphate (or glycerone phosphate) from glycolysis is used by the cytosolic enzyme glycerol-3-phosphate dehydrogenase [NAD(+)] to synthesize sn-glycerol 3-phosphate. Second, the mitochondrial outer membrane enzyme glycerol-3-phosphate acyltransferase esterifies an acyl-group to the sn-1 position of sn-glycerol 3-phosphate to form 1-acyl-sn-glycerol 3-phosphate (lysophosphatidic acid or LPA). Third, the enzyme 1-acyl-sn-glycerol-3-phosphate acyltransferase converts LPA into phosphatidic acid (PA or 1,2-diacyl-sn-glycerol 3-phosphate) by esterifying an acyl-group to the sn-2 position of the glycerol backbone. PA is then transferred to the inner mitochondrial membrane to continue cardiolipin synthesis. Fourth, magnesium-dependent phosphatidate cytidylyltransferase catalyzes the conversion of PA into CDP-diacylglycerol. Fifth, CDP-diacylglycerol--glycerol-3-phosphate 3-phosphatidyltransferase synthesizes phosphatidylglycerophosphate (PGP). Sixth, phosphatidylglycerophosphatase and protein-tyrosine phosphatase dephosphorylates PGP to form phosphatidylglycerol (PG). Last, cardiolipin synthase catalyzes the synthesis of cardiolipin by transferring a phosphatidyl group from a second CDP-diacylglycerol to PG. It requires a divalent metal cation cofactor.

References:
PMID 16678169, PMID 21173190, PMID 22409430, PMID 16460752, PMID 24549054, PMID 7772607, PMID 14702039, PMID 17974005